# Carbon metabolism - Nautilia sp. PV-1
KEGG pathway nap01200
Organism: Nautilia sp. PV-1 (Prokaryotes > Bacteria > Campylobacterota > Nautilia)
Projected from a reference pathway through KEGG orthologs, so not all of it need apply to this organism.
Class: Pathway map

Carbon metabolism is the most basic aspect of life. This map presents an overall view of central carbon metabolism, where the number of carbons is shown for each compound denoted by a circle, excluding a cofactor (CoA, CoM, THF, or THMPT) that is replaced by an asterisk. The map contains carbon utilization pathways of glycolysis (map00010), pentose phosphate pathway (map00030), and citrate cycle (map00020), and six known carbon fixation pathways (map00710 and map00720) as well as some pathways of methane metabolism (map00680). The six carbon fixation pathways are: (1) reductive pentose phosphate cycle (Calvin cycle) in plants and cyanobacteria that perform oxygenic photosynthesis, (2) reductive citrate cycle in photosynthetic green sulfur bacteria and some chemolithoautotrophs, (3) 3-hydroxypropionate bi-cycle in photosynthetic green nonsulfur bacteria, two variants of 4-hydroxybutyrate pathways in Crenarchaeota called (4) hydroxypropionate-hydroxybutyrate cycle and (5) dicarboxylate-hydroxybutyrate cycle, and (6) reductive acetyl-CoA pathway in methanogenic bacteria.

Glycolysis, core module involving three-carbon compounds (module M00002, complete in this genome):
Step 1: Glycerone phosphate <=> D-Glyceraldehyde 3-phosphate. D-Glyceraldehyde 3-phosphate <=> Glycerone phosphate (R01015, EC 5.3.1.1). Catalysed by triosephosphate isomerase (TIM): C3L23_02450.
Step 2: D-Glyceraldehyde 3-phosphate <=> 3-Phospho-D-glyceroyl phosphate. D-Glyceraldehyde 3-phosphate + Orthophosphate + NAD+ <=> 3-Phospho-D-glyceroyl phosphate + NADH + H+ (R01061, EC 1.2.1.12). Catalysed by glyceraldehyde 3-phosphate dehydrogenase (phosphorylating): gap (C3L23_02345), gap (C3L23_02440).
Step 3: 3-Phospho-D-glyceroyl phosphate <=> 3-Phospho-D-glycerate. ATP + 3-Phospho-D-glycerate <=> ADP + 3-Phospho-D-glyceroyl phosphate (R01512, EC 2.7.2.3). Catalysed by phosphoglycerate kinase: pgk (C3L23_02445).
Step 4: 3-Phospho-D-glycerate <=> 2-Phospho-D-glycerate. 2-Phospho-D-glycerate <=> 3-Phospho-D-glycerate (R01518, EC 5.4.2.11). Catalysed by 2,3-bisphosphoglycerate-dependent phosphoglycerate mutase: C3L23_04530.
Step 5: 2-Phospho-D-glycerate <=> Phosphoenolpyruvate. 2-Phospho-D-glycerate <=> Phosphoenolpyruvate + H2O (R00658, EC 4.2.1.11). Catalysed by enolase 1/2/3: eno (C3L23_01425).
Step 6: Phosphoenolpyruvate => Pyruvate. ATP + Pyruvate <=> ADP + Phosphoenolpyruvate (R00200, EC 2.7.1.40). Catalysed by pyruvate kinase: pyk (C3L23_02870).

Citrate cycle, second carbon oxidation, 2-oxoglutarate => oxaloacetate (module M00011, complete in this genome):
Step 1: 2-Oxoglutarate + Enzyme N6-(lipoyl)lysine => [Dihydrolipoyllysine-residue succinyltransferase] S-succinyldihydrolipoyllysine. Reaction R00621 then R03316 or R01700. No gene is listed for this step.
Step 2: [Dihydrolipoyllysine-residue succinyltransferase] S-succinyldihydrolipoyllysine => Succinyl-CoA + Enzyme N6-(dihydrolipoyl)lysine. Reaction R02570. No gene is listed for this step.
Step 3: Enzyme N6-(dihydrolipoyl)lysine => Enzyme N6-(lipoyl)lysine. Enzyme N6-(dihydrolipoyl)lysine + NAD+ <=> Enzyme N6-(lipoyl)lysine + NADH + H+ (R07618, EC 1.8.1.4). Catalysed by dihydrolipoyl dehydrogenase: C3L23_03970.
Alternative to steps 1-2: 2-Oxoglutarate <=> Succinyl-CoA. 2 Reduced ferredoxin + Succinyl-CoA + CO2 + 2 H+ <=> 2 Oxidized ferredoxin + 2-Oxoglutarate + CoA (R01197, EC 1.2.7.11, 1.2.7.3). Catalysed by 2-oxoglutarate/2-oxoacid ferredoxin oxidoreductase subunit alpha: C3L23_06470; 2-oxoglutarate/2-oxoacid ferredoxin oxidoreductase subunit beta: C3L23_06465; 2-oxoglutarate ferredoxin oxidoreductase subunit delta: oorD (C3L23_06475); 2-oxoglutarate ferredoxin oxidoreductase subunit gamma: oorC (C3L23_06460).
Step 4: Succinyl-CoA <=> Succinate. ATP + Succinate + CoA <=> ADP + Orthophosphate + Succinyl-CoA (R00405, EC 6.2.1.5). Catalysed by succinyl-CoA synthetase alpha subunit: C3L23_06480; succinyl-CoA synthetase beta subunit: C3L23_06485.
Step 5: Succinate <=> Fumarate. Quinone + Succinate <=> Hydroquinone + Fumarate (R02164, EC 1.3.5.1). Catalysed by succinate dehydrogenase flavoprotein subunit: C3L23_05370, C3L23_05770; succinate dehydrogenase iron-sulfur subunit: C3L23_05365; succinate dehydrogenase cytochrome b subunit: C3L23_05360, C3L23_05755.
Step 6: Fumarate <=> (S)-Malate. (S)-Malate <=> Fumarate + H2O (R01082, EC 4.2.1.2). Catalysed by fumarate hydratase subunit alpha: C3L23_06495; fumarate hydratase subunit beta: C3L23_06490.
Step 7: (S)-Malate <=> Oxaloacetate. (S)-Malate + NAD+ <=> Oxaloacetate + NADH + H+ (R00342, EC 1.1.1.37). Catalysed by malate dehydrogenase: mdh (C3L23_06500).

Pentose phosphate pathway, non-oxidative phase, fructose-6P => ribose-5P (module M00007, complete in this genome):
Step 1: D-Fructose 6-phosphate + D-Glyceraldehyde 3-phosphate <=> D-Erythrose 4-phosphate + D-Xylulose 5-phosphate (R01067, EC 2.2.1.1). Catalysed by transketolase: tkt (C3L23_08700).
Step 2: D-Erythrose 4-phosphate + D-Fructose 6-phosphate <=> Sedoheptulose 7-phosphate + D-Glyceraldehyde 3-phosphate. Sedoheptulose 7-phosphate + D-Glyceraldehyde 3-phosphate <=> D-Erythrose 4-phosphate + D-Fructose 6-phosphate (R08575, EC 2.2.1.2). Catalysed by transaldolase: C3L23_05680.
Step 3: Sedoheptulose 7-phosphate + D-Glyceraldehyde 3-phosphate <=> D-Ribose 5-phosphate + D-Xylulose 5-phosphate (R01641, EC 2.2.1.1). Catalysed by transketolase: tkt.
Step 4: D-Xylulose 5-phosphate <=> D-Ribulose 5-phosphate. D-Ribulose 5-phosphate <=> D-Xylulose 5-phosphate (R01529, EC 5.1.3.1). Catalysed by ribulose-phosphate 3-epimerase: rpe (C3L23_01155).
Step 5: D-Ribulose 5-phosphate <=> D-Ribose 5-phosphate. D-Ribose 5-phosphate <=> D-Ribulose 5-phosphate (R01056, EC 5.3.1.6). Catalysed by ribose 5-phosphate isomerase B: rpiB (C3L23_06365).

Pyruvate oxidation, pyruvate => acetyl-CoA (module M00307, complete in this genome):
Step 1: Pyruvate + Thiamin diphosphate => 2-(alpha-Hydroxyethyl)thiamine diphosphate. Pyruvate + Thiamin diphosphate <=> 2-(alpha-Hydroxyethyl)thiamine diphosphate + CO2 (R00014, EC 1.2.4.1). Catalysed by pyruvate dehydrogenase E1 component subunit alpha: C3L23_03985; pyruvate dehydrogenase E1 component subunit beta: C3L23_03980.
Step 2: 2-(alpha-Hydroxyethyl)thiamine diphosphate + Enzyme N6-(lipoyl)lysine <=> [Dihydrolipoyllysine-residue acetyltransferase] S-acetyldihydrolipoyllysine + Thiamin diphosphate (R03270, EC 1.2.4.1). Catalysed by pyruvate dehydrogenase E1 component subunit alpha: C3L23_03985; pyruvate dehydrogenase E1 component subunit beta: C3L23_03980.
Step 3: [Dihydrolipoyllysine-residue acetyltransferase] S-acetyldihydrolipoyllysine => Acetyl-CoA + Enzyme N6-(dihydrolipoyl)lysine. Acetyl-CoA + Enzyme N6-(dihydrolipoyl)lysine <=> CoA + [Dihydrolipoyllysine-residue acetyltransferase] S-acetyldihydrolipoyllysine (R02569, EC 2.3.1.12). Catalysed by pyruvate dehydrogenase E2 component (dihydrolipoyllysine-residue acetyltransferase): C3L23_03975.
Alternative to steps 1-3: Pyruvate => Acetyl-CoA. Pyruvate + CoA + NAD+ <=> Acetyl-CoA + CO2 + NADH + H+ (R00209, EC 1.2.1.104). Catalysed by pyruvate dehydrogenase E1 component subunit alpha: C3L23_03985; pyruvate dehydrogenase E1 component subunit beta: C3L23_03980; dihydrolipoyl dehydrogenase: C3L23_03970; pyruvate dehydrogenase E2 component (dihydrolipoyllysine-residue acetyltransferase): C3L23_03975. Alternatively: 2 Reduced ferredoxin + Acetyl-CoA + CO2 + 2 H+ <=> 2 Oxidized ferredoxin + Pyruvate + CoA (R01196, EC 1.2.7.1, 1.2.7.11). Catalysed by pyruvate ferredoxin oxidoreductase alpha subunit: C3L23_01215; pyruvate ferredoxin oxidoreductase beta subunit: C3L23_01220; pyruvate ferredoxin oxidoreductase delta subunit: porD (C3L23_01210); pyruvate ferredoxin oxidoreductase gamma subunit: porC (C3L23_01205); 2-oxoglutarate/2-oxoacid ferredoxin oxidoreductase subunit alpha: C3L23_06470; 2-oxoglutarate/2-oxoacid ferredoxin oxidoreductase subunit beta: C3L23_06465. Alternatively: Pyruvate + CoA + Oxidized flavodoxin <=> Acetyl-CoA + CO2 + Reduced flavodoxin (R10866, EC 1.2.8.1). Catalysed by pyruvate synthase (flavodoxin) subunit C: porC; pyruvate synthase (flavodoxin) subunit D: porD.
Step 4: Enzyme N6-(dihydrolipoyl)lysine => Enzyme N6-(lipoyl)lysine. Reaction R07618 (C3L23_03970), as in step 3 of module M00011.

Cysteine biosynthesis, serine => cysteine (module M00021, complete in this genome):
Step 1: L-Serine => O-Acetyl-L-serine. L-Serine + Acetyl-CoA <=> O-Acetyl-L-serine + CoA (R00586, EC 2.3.1.30). Catalysed by serine O-acetyltransferase: cysE (C3L23_04265).
Step 2: O-Acetyl-L-serine + Hydrogen sulfide => L-Cysteine. O-Acetyl-L-serine + Hydrogen sulfide <=> L-Cysteine + Acetate (R00897, EC 2.5.1.47). Catalysed by cysteine synthase: C3L23_08190.

Reductive pentose phosphate cycle (Calvin cycle) (module M00165, partly present):
Step 1: CO2 + D-Ribulose 1,5-bisphosphate => 3-Phospho-D-glycerate. Reaction R00024. No gene is listed for this step.
Step 2: 3-Phospho-D-glycerate <=> 3-Phospho-D-glyceroyl phosphate. Reaction R01512 (pgk), as in step 3 of module M00002.
Step 3: 3-Phospho-D-glyceroyl phosphate <=> D-Glyceraldehyde 3-phosphate. Reaction R01061 (gap), as in step 2 of module M00002.
Step 4: D-Glyceraldehyde 3-phosphate <=> Glycerone phosphate. Reaction R01015 (C3L23_02450), as in step 1 of module M00002.
Step 5: D-Glyceraldehyde 3-phosphate + Glycerone phosphate <=> D-Fructose 1,6-bisphosphate. D-Fructose 1,6-bisphosphate <=> Glycerone phosphate + D-Glyceraldehyde 3-phosphate (R01068, EC 4.1.2.13). Catalysed by fructose-bisphosphate aldolase, class II: C3L23_03250; fructose-bisphosphate aldolase / 6-deoxy-5-ketofructose 1-phosphate synthase: C3L23_03955.
Step 6: D-Fructose 1,6-bisphosphate => D-Fructose 6-phosphate. D-Fructose 1,6-bisphosphate + H2O <=> D-Fructose 6-phosphate + Orthophosphate (R00762, EC 3.1.3.11). Catalysed by fructose-1,6-bisphosphatase I: C3L23_06550.
Step 7: D-Fructose 6-phosphate + D-Glyceraldehyde 3-phosphate <=> D-Erythrose 4-phosphate + D-Xylulose 5-phosphate. Reaction R01067 (tkt), as in step 1 of module M00007.
Step 8: D-Erythrose 4-phosphate + Glycerone phosphate => Sedoheptulose 1,7-bisphosphate. Sedoheptulose 1,7-bisphosphate <=> Glycerone phosphate + D-Erythrose 4-phosphate (R01829, EC 4.1.2.13). Catalysed by fructose-bisphosphate aldolase, class II: C3L23_03250.
Step 9: From the product of step 7: D-Erythrose 4-phosphate + D-Fructose 6-phosphate <=> Sedoheptulose 7-phosphate + D-Glyceraldehyde 3-phosphate. Reaction R08575 (C3L23_05680), as in step 2 of module M00007.
Step 10: From the product of step 8: Sedoheptulose 1,7-bisphosphate => Sedoheptulose 7-phosphate. Reaction R01845. No gene is listed for this step.
Step 11: Sedoheptulose 7-phosphate + D-Glyceraldehyde 3-phosphate <=> D-Ribose 5-phosphate + D-Xylulose 5-phosphate. Reaction R01641 (tkt), as in step 3 of module M00007.
Step 12: D-Ribose 5-phosphate <=> D-Ribulose 5-phosphate. Reaction R01056 (rpiB), as in step 5 of module M00007.
Step 13: From the product of step 11: D-Xylulose 5-phosphate <=> D-Ribulose 5-phosphate. Reaction R01529 (rpe), as in step 4 of module M00007.
Step 14: D-Ribulose 5-phosphate => D-Ribulose 1,5-bisphosphate. Reaction R01523. No gene is listed for this step.

Reductive citrate cycle (Arnon-Buchanan cycle) (module M00173, partly present):
Step 1: Acetyl-CoA <=> Pyruvate. Reaction R01196 (C3L23_01215, C3L23_01220, porD, porC, C3L23_06470, C3L23_06465), as in the alternative to steps 1-3 of module M00307. Alternatively: Reaction R10866 (porC, porD), as in the alternative to steps 1-3 of module M00307.
Step 2: Pyruvate => Phosphoenolpyruvate. ATP + Pyruvate + H2O <=> AMP + Phosphoenolpyruvate + Orthophosphate (R00199, EC 2.7.9.2). Catalysed by pyruvate, water dikinase: C3L23_03945.
Step 3: Phosphoenolpyruvate => Oxaloacetate. Reaction R00345. No gene is listed for this step.
Step 4: Oxaloacetate <=> (S)-Malate. Reaction R00342 (mdh), as in step 7 of module M00011.
Step 5: (S)-Malate <=> Fumarate. Reaction R01082 (C3L23_06495, C3L23_06490), as in step 6 of module M00011.
Step 6: Fumarate <=> Succinate. Reaction R02164 (C3L23_05370, C3L23_05770, C3L23_05365, C3L23_05360, C3L23_05755), as in step 5 of module M00011.
Step 7: Succinate <=> Succinyl-CoA. Reaction R00405 (C3L23_06480, C3L23_06485), as in step 4 of module M00011.
Step 8: Succinyl-CoA <=> 2-Oxoglutarate. Reaction R01197 (C3L23_06470, C3L23_06465, oorD, oorC), as in the alternative to steps 1-2 of module M00011.
Step 9: 2-Oxoglutarate <=> Isocitrate. Isocitrate + NADP+ <=> 2-Oxoglutarate + CO2 + NADPH + H+ (R00267, EC 1.1.1.42). Catalysed by isocitrate dehydrogenase: C3L23_06505.
Step 10: Isocitrate => cis-Aconitate. Isocitrate <=> cis-Aconitate + H2O (R01900, EC 4.2.1.3). Catalysed by aconitate hydratase 2 / 2-methylisocitrate dehydratase: acnB (C3L23_08260).
Step 11: cis-Aconitate => Citrate. Citrate <=> cis-Aconitate + H2O (R01325, EC 4.2.1.3). Catalysed by aconitate hydratase 2 / 2-methylisocitrate dehydratase: acnB.
Step 12: Citrate => (3S)-Citryl-CoA. Reaction R01322. No gene is listed for this step.
Step 13: (3S)-Citryl-CoA => Oxaloacetate + Acetyl-CoA. Reaction R00354. No gene is listed for this step.
Alternative to steps 12-13: Citrate <=> Acetyl-CoA. ATP + Citrate + CoA <=> ADP + Orthophosphate + Acetyl-CoA + Oxaloacetate (R00352, EC 2.3.3.8). Catalysed by ATP-citrate lyase alpha-subunit: C3L23_03695; ATP-citrate lyase beta-subunit: C3L23_03690.

Glycolysis (Embden-Meyerhof pathway), glucose => pyruvate (module M00001, partly present):
Step 1: alpha-D-Glucose => alpha-D-Glucose 6-phosphate. Reaction R01786 or R02189 or R09085. No gene is listed for this step.
Step 2: alpha-D-Glucose 6-phosphate <=> D-Fructose 6-phosphate (R13199, EC 5.3.1.9). Catalysed by glucose-6-phosphate isomerase: C3L23_03160.
Step 3: D-Fructose 6-phosphate => D-Fructose 1,6-bisphosphate. ATP + D-Fructose 6-phosphate <=> ADP + D-Fructose 1,6-bisphosphate (R00756, EC 2.7.1.11). Catalysed by 6-phosphofructokinase 1: C3L23_04000.
Step 4: D-Fructose 1,6-bisphosphate <=> Glycerone phosphate + D-Glyceraldehyde 3-phosphate. Reaction R01068 (C3L23_03250, C3L23_03955), as in step 5 of module M00165.
Step 5: Glycerone phosphate <=> D-Glyceraldehyde 3-phosphate. Reaction R01015 (C3L23_02450), as in step 1 of module M00002.
Step 6: D-Glyceraldehyde 3-phosphate <=> 3-Phospho-D-glyceroyl phosphate. Reaction R01061 (gap), as in step 2 of module M00002.
Step 7: 3-Phospho-D-glyceroyl phosphate <=> 3-Phospho-D-glycerate. Reaction R01512 (pgk), as in step 3 of module M00002.
Step 8: 3-Phospho-D-glycerate <=> 2-Phospho-D-glycerate. Reaction R01518 (C3L23_04530), as in step 4 of module M00002.
Step 9: 2-Phospho-D-glycerate <=> Phosphoenolpyruvate. Reaction R00658 (eno), as in step 5 of module M00002.
Step 10: Phosphoenolpyruvate => Pyruvate. Reaction R00200 (pyk), as in step 6 of module M00002.

Serine biosynthesis, glycerate-3P => serine (module M00020, partly present):
Step 1: 3-Phospho-D-glycerate => 3-Phosphonooxypyruvate. 3-Phospho-D-glycerate + NAD+ <=> 3-Phosphonooxypyruvate + NADH + H+ (R01513, EC 1.1.1.95). Catalysed by D-3-phosphoglycerate dehydrogenase / 2-oxoglutarate reductase: C3L23_04710.
Step 2: 3-Phosphonooxypyruvate => O-Phospho-L-serine. Reaction R04173. No gene is listed for this step.
Step 3: O-Phospho-L-serine => L-Serine. O-Phospho-L-serine + H2O <=> L-Serine + Orthophosphate (R00582, EC 3.1.3.3). Catalysed by phosphoserine phosphatase: serB (C3L23_05685).

Further reactions:
Acetyl-CoA => Malonyl-CoA. ATP + Acetyl-CoA + HCO3- <=> ADP + Orthophosphate + Malonyl-CoA (R00742, EC 6.4.1.2). Catalysed by acetyl-CoA carboxylase, biotin carboxylase subunit: accC (C3L23_00305); acetyl-CoA carboxylase carboxyl transferase subunit alpha: C3L23_01505; acetyl-CoA carboxylase carboxyl transferase subunit beta: C3L23_00270; acetyl-CoA carboxylase biotin carboxyl carrier protein: accB (C3L23_00300).
Glycine => L-Serine. 5,10-Methylenetetrahydrofolate + Glycine + H2O <=> Tetrahydrofolate + L-Serine (R00945, EC 2.1.2.1). Catalysed by glycine hydroxymethyltransferase: glyA (C3L23_04635).
Glycine => Ammonia. Glycine + Tetrahydrofolate + NAD+ <=> 5,10-Methylenetetrahydrofolate + Ammonia + CO2 + NADH + H+ (R01221, EC 1.4.1.27). Catalysed by dihydrolipoyl dehydrogenase: C3L23_03970.
Acetate => Acetyl-CoA. ATP + Acetate + CoA <=> AMP + Diphosphate + Acetyl-CoA (R00235, EC 6.2.1.1). Catalysed by acetyl-CoA synthetase: acs (C3L23_05225).
10-Formyltetrahydrofolate => 5,10-Methenyltetrahydrofolate. 5,10-Methenyltetrahydrofolate + H2O <=> 10-Formyltetrahydrofolate + H+ (R01655, EC 3.5.4.9). Catalysed by methylenetetrahydrofolate dehydrogenase (NADP+) / methenyltetrahydrofolate cyclohydrolase: C3L23_03910.
5,10-Methenyltetrahydrofolate => 5,10-Methylenetetrahydrofolate. 5,10-Methylenetetrahydrofolate + NADP+ <=> 5,10-Methenyltetrahydrofolate + NADPH (R01220, EC 1.5.1.5). Catalysed by methylenetetrahydrofolate dehydrogenase (NADP+) / methenyltetrahydrofolate cyclohydrolase: C3L23_03910.
Oxaloacetate => Phosphoenolpyruvate. ATP + Oxaloacetate <=> ADP + Phosphoenolpyruvate + CO2 (R00341, EC 4.1.1.49). Catalysed by phosphoenolpyruvate carboxykinase (ATP): pckA (C3L23_00470).
(S)-Malate <=> Pyruvate + CO2. (S)-Malate + NADP+ <=> Pyruvate + CO2 + NADPH + H+ (R00216, EC 1.1.1.40). Catalysed by malate dehydrogenase (oxaloacetate-decarboxylating)(NADP+): C3L23_06340.
Dihydrolipoylprotein => Lipoylprotein. Dihydrolipoylprotein + NAD+ <=> Lipoylprotein + NADH + H+ (R03815, EC 1.8.1.4). Catalysed by dihydrolipoyl dehydrogenase: C3L23_03970.
Citrate <=> Isocitrate (R01324, EC 4.2.1.3). Catalysed by aconitate hydratase 2 / 2-methylisocitrate dehydratase: acnB.
D-Ribose 5-phosphate <=> 5-Phospho-alpha-D-ribose 1-diphosphate. ATP + D-Ribose 5-phosphate <=> AMP + 5-Phospho-alpha-D-ribose 1-diphosphate (R01049, EC 2.7.6.1). Catalysed by ribose-phosphate pyrophosphokinase: C3L23_01730.
(Z)-But-2-ene-1,2,3-tricarboxylate <=> (2S,3R)-3-Hydroxybutane-1,2,3-tricarboxylate. (2S,3R)-3-Hydroxybutane-1,2,3-tricarboxylate <=> (Z)-But-2-ene-1,2,3-tricarboxylate + H2O (R04425, EC 4.2.1.99). Catalysed by aconitate hydratase 2 / 2-methylisocitrate dehydratase: acnB.
2-Oxoglutarate => Succinyl-CoA. 2-Oxoglutarate + CoA + NAD+ <=> Succinyl-CoA + CO2 + NADH + H+ (R08549, EC 1.2.1.105). Catalysed by dihydrolipoyl dehydrogenase: C3L23_03970.
alpha-D-Glucose 6-phosphate <=> beta-D-Fructose 6-phosphate (R02740, EC 5.3.1.9). Catalysed by glucose-6-phosphate isomerase: C3L23_03160.
L-Serine => Ammonia + Pyruvate. L-Serine <=> Pyruvate + Ammonia (R00220, EC 4.3.1.19). Catalysed by threonine dehydratase: C3L23_05590.
Formate => CO2. Formate + NAD+ <=> H+ + CO2 + NADH (R00519, EC 1.17.1.9). Catalysed by formate dehydrogenase major subunit: C3L23_06865, C3L23_06900; formate dehydrogenase iron-sulfur subunit: C3L23_06870; formate dehydrogenase subunit gamma: C3L23_06875.

Modules complete in this genome:
Cysteine biosynthesis, serine => cysteine (M00021)
Citrate cycle, second carbon oxidation, 2-oxoglutarate => oxaloacetate (M00011)
Glycolysis, core module involving three-carbon compounds (M00002)
PRPP biosynthesis, ribose-5P => PRPP (M00005)
Pentose phosphate pathway, non-oxidative phase, fructose-6P => ribose-5P (M00007)
Pyruvate oxidation, pyruvate => acetyl-CoA (M00307)
